Pathway: Biosynthesis of secondary metabolites - Brevibacillus gelatini (part 2 of 2)
KEGG pathway bgel01110
Organism: Brevibacillus gelatini (Prokaryotes > Bacteria > Bacilli > Brevibacillus)
The steps and any description are KEGG's general ones. This genome's genes are matched to them by orthology.
Only part of this genome's gene assignments is listed here.

Further reactions
* 2-[(L-Alanin-3-ylcarbamoyl)methyl]-2-hydroxybutanedioate <=> 2-[(2-Aminoethylcarbamoyl)methyl]-2-hydroxybutanedioate. 2-[(L-Alanin-3-ylcarbamoyl)methyl]-2-hydroxybutanedioate <=> 2-[(2-Aminoethylcarbamoyl)methyl]-2-hydroxybutanedioate + CO2 (R12309, EC 4.1.1.117). Catalysed by 2-[(L-alanin-3-ylcarbamoyl)methyl]-2-hydroxybutanedioate decarboxylase: AAFJ72_11120.
* Chorismate <=> Anthranilate. Chorismate + Ammonia <=> Anthranilate + Pyruvate + H2O (R00985, EC 4.1.3.27). Catalysed by anthranilate synthase component I: trpE (AAFJ72_10115).
* Chorismate <=> Anthranilate. Chorismate + L-Glutamine <=> Anthranilate + Pyruvate + L-Glutamate (R00986, EC 4.1.3.27). Catalysed by anthranilate synthase component I: trpE.
* 1-(2-Carboxyphenylamino)-1-deoxy-D-ribulose 5-phosphate <=> Indoleglycerol phosphate. 1-(2-Carboxyphenylamino)-1-deoxy-D-ribulose 5-phosphate <=> Indoleglycerol phosphate + CO2 + H2O (R03508, EC 4.1.1.48). Catalysed by indole-3-glycerol phosphate synthase: trpC (AAFJ72_10125).
* Indoleglycerol phosphate <=> L-Tryptophan. L-Serine + Indoleglycerol phosphate <=> L-Tryptophan + D-Glyceraldehyde 3-phosphate + H2O (R02722, EC 4.2.1.20). Catalysed by tryptophan synthase alpha chain: trpA.
* L-Arogenate <=> L-Phenylalanine. L-Arogenate <=> L-Phenylalanine + H2O + CO2 (R00691, EC 4.2.1.51). Catalysed by prephenate dehydratase: pheA.
* Acetyl-CoA <=> Malonyl-CoA. ATP + Acetyl-CoA + HCO3- <=> ADP + Orthophosphate + Malonyl-CoA (R00742, EC 6.4.1.2). Catalysed by acetyl-CoA carboxylase carboxyl transferase subunit beta: accD (AAFJ72_05760).
* Acetaldehyde <=> Acetate. Acetaldehyde + NADP+ + H2O <=> Acetate + NADPH + H+ (R00711, EC 1.2.1.-). Catalysed by aldehyde dehydrogenase: adh (AAFJ72_20585).
* Malonyl-CoA <=> Dodecanoyl-[acyl-carrier protein]. Malonyl-CoA + Acetyl-CoA <=> Dodecanoyl-[acyl-carrier protein] (R11671). Catalysed by enoyl-[acyl-carrier protein] reductase I: fabI (AAFJ72_14840).
* Oxaloacetate <=> Phosphoenolpyruvate. ATP + Oxaloacetate <=> ADP + Phosphoenolpyruvate + CO2 (R00341, EC 4.1.1.49). Catalysed by phosphoenolpyruvate carboxykinase (ATP): pckA (AAFJ72_17835).
* Pyruvate <=> Phosphoenolpyruvate. ATP + Pyruvate <=> ADP + Phosphoenolpyruvate (R00200, EC 2.7.1.40). Catalysed by pyruvate kinase: pyk (AAFJ72_05775).
* Pyruvate <=> Acetyl-CoA. Pyruvate + CoA + NAD+ <=> Acetyl-CoA + CO2 + NADH + H+ (R00209, EC 1.2.1.104). Catalysed by pyruvate dehydrogenase E1 component subunit alpha: pdhA (AAFJ72_11285), pdhA (AAFJ72_12190); pyruvate dehydrogenase E1 component subunit beta: AAFJ72_11280, AAFJ72_12185; dihydrolipoyl dehydrogenase: lpdA; pyruvate dehydrogenase E2 component (dihydrolipoyllysine-residue acetyltransferase): AAFJ72_11275.
* Pyruvate <=> Acetyl-CoA. 2 Reduced ferredoxin + Acetyl-CoA + CO2 + 2 H+ <=> 2 Oxidized ferredoxin + Pyruvate + CoA (R01196, EC 1.2.7.11). Catalysed by 2-oxoglutarate/2-oxoacid ferredoxin oxidoreductase subunit alpha: AAFJ72_12405; 2-oxoglutarate/2-oxoacid ferredoxin oxidoreductase subunit beta: AAFJ72_12400.
* L-Tyrosine <=> 3-(4-Hydroxyphenyl)pyruvate. L-Tyrosine + 2-Oxoglutarate <=> 3-(4-Hydroxyphenyl)pyruvate + L-Glutamate (R00734, EC 2.6.1.9). Catalysed by histidinol-phosphate aminotransferase: hisC.
* Dimethylallyl diphosphate <=> tRNA containing 6-isopentenyladenosine. Dimethylallyl diphosphate + tRNA adenine <=> Diphosphate + tRNA containing 6-isopentenyladenosine (R01122, EC 2.5.1.75). Catalysed by tRNA dimethylallyltransferase: miaA (AAFJ72_12315).
* Chorismate <=> 3-[(1-Carboxyvinyl)oxy]benzoate. Chorismate <=> 3-[(1-Carboxyvinyl)oxy]benzoate + H2O (R10666, EC 4.2.1.151). Catalysed by chorismate dehydratase: AAFJ72_10075.
* 3-[(1-Carboxyvinyl)oxy]benzoate <=> 6-Amino-6-deoxyfutalosine. S-Adenosyl-L-methionine + 3-[(1-Carboxyvinyl)oxy]benzoate + H2O <=> 6-Amino-6-deoxyfutalosine + L-Methionine + HCO3- (R10667, EC 2.5.1.120). Catalysed by aminodeoxyfutalosine synthase: mqnE (AAFJ72_17395).
* Dehypoxanthine futalosine <=> Cyclic dehypoxanthine futalosine. Dehypoxanthine futalosine + S-Adenosyl-L-methionine <=> Cyclic dehypoxanthine futalosine + 5'-Deoxyadenosine + L-Methionine (R08588, EC 1.21.98.1). Catalysed by cyclic dehypoxanthinyl futalosine synthase: mqnC (AAFJ72_06465).
* Futalosine <=> Dehypoxanthine futalosine. Futalosine + H2O <=> Dehypoxanthine futalosine + Hypoxanthine (R08587, EC 3.2.2.26). Catalysed by futalosine hydrolase: AAFJ72_04175.
* 2-Oxoglutarate <=> Succinyl-CoA. 2 Reduced ferredoxin + Succinyl-CoA + CO2 + 2 H+ <=> 2 Oxidized ferredoxin + 2-Oxoglutarate + CoA (R01197, EC 1.2.7.11, 1.2.7.3). Catalysed by 2-oxoglutarate/2-oxoacid ferredoxin oxidoreductase subunit alpha: AAFJ72_12405; 2-oxoglutarate/2-oxoacid ferredoxin oxidoreductase subunit beta: AAFJ72_12400.
* 2-Oxoglutarate <=> Succinyl-CoA. 2-Oxoglutarate + CoA + NAD+ <=> Succinyl-CoA + CO2 + NADH + H+ (R08549, EC 1.2.1.105). Catalysed by dihydrolipoyl dehydrogenase: lpdA.
* L-Glutamate <=> 2-Oxoglutarate. 2 L-Glutamate + NADP+ <=> L-Glutamine + 2-Oxoglutarate + NADPH + H+ (R00114, EC 1.4.1.13). Catalysed by glutamate synthase (NADPH) large chain: gltB (AAFJ72_10960).
* L-Glutamate <=> L-Glutamyl 5-phosphate. ATP + L-Glutamate <=> ADP + L-Glutamyl 5-phosphate (R00239, EC 2.7.2.11). Catalysed by glutamate 5-kinase: proB (AAFJ72_18035).
* N-Acetyl-L-glutamate <=> N-Acetyl-L-glutamate 5-phosphate. ATP + N-Acetyl-L-glutamate <=> ADP + N-Acetyl-L-glutamate 5-phosphate (R02649, EC 2.7.2.8). Catalysed by acetylglutamate kinase: argB (AAFJ72_19425).
* Uroporphyrinogen I <=> Coproporphyrinogen I. Uroporphyrinogen I <=> Coproporphyrinogen I + 4 CO2 (R04972, EC 4.1.1.37). Catalysed by uroporphyrinogen decarboxylase: hemE.
* Coproporphyrinogen III <=> Coproporphyrin III. Coproporphyrinogen III + 3 Oxygen <=> Coproporphyrin III + 3 Hydrogen peroxide (R04178, EC 1.3.3.15). Catalysed by protoporphyrinogen/coproporphyrinogen III oxidase: hemY.
* Heme <=> Heme O. Heme + H2O + trans,trans-Farnesyl diphosphate <=> Heme O + Diphosphate (R07411, EC 2.5.1.141). Catalysed by heme o synthase: cyoE (AAFJ72_18415).
* 3-Phospho-D-glycerate <=> 3-Phosphonooxypyruvate. 3-Phospho-D-glycerate + NAD+ <=> 3-Phosphonooxypyruvate + NADH + H+ (R01513, EC 1.1.1.95). Catalysed by D-3-phosphoglycerate dehydrogenase / 2-oxoglutarate reductase: serA (AAFJ72_09840).
* L-Serine <=> Pyruvate. L-Serine <=> Pyruvate + Ammonia (R00220, EC 4.3.1.19). Catalysed by threonine dehydratase: ilvA (AAFJ72_04285).
* L-Homocysteine <=> L-Methionine. 5-Methyltetrahydrofolate + L-Homocysteine <=> Tetrahydrofolate + L-Methionine (R00946, EC 2.1.1.13). Catalysed by 5-methyltetrahydrofolate--homocysteine methyltransferase: metH (AAFJ72_08895).
* 2-(2'-Methylthio)ethylmalic acid <=> 3-(2'-Methylthio)ethylmalic acid (R08620, EC 4.2.1.170). Catalysed by 3-isopropylmalate/(R)-2-methylmalate dehydratase large subunit: leuC.
* 2-Oxo-5-methylthiopentanoic acid <=> Homomethionine. 2-Oxo-5-methylthiopentanoic acid + L-Amino acid <=> Homomethionine + 2-Oxo acid (R08622, EC 2.6.1.-). Catalysed by branched-chain amino acid aminotransferase: AAFJ72_06380.
* L-Homocysteine <=> L-Methionine. 5-Methyltetrahydropteroyltri-L-glutamate + L-Homocysteine <=> Tetrahydropteroyltri-L-glutamate + L-Methionine (R04405, EC 2.1.1.14). Catalysed by 5-methyltetrahydropteroyltriglutamate--homocysteine methyltransferase: metE (AAFJ72_11625).
* 2-Phospho-D-glycerate <=> Phosphoenolpyruvate. 2-Phospho-D-glycerate <=> Phosphoenolpyruvate + H2O (R00658, EC 4.2.1.11). Catalysed by enolase 1/2/3: eno (AAFJ72_19110).
* 2-Phospho-D-glycerate <=> 3-Phospho-D-glycerate (R01518, EC 5.4.2.12). Catalysed by 2,3-bisphosphoglycerate-independent phosphoglycerate mutase: gpmI (AAFJ72_19115).
* Ammonia <=> L-Glutamine. L-Glutamine + H2O <=> L-Glutamate + Ammonia (R00256, EC 3.5.1.2, 6.3.5.5). Catalysed by carbamoyl-phosphate synthase large subunit: AAFJ72_15830; phosphoribosylformylglycinamidine synthase subunit PurQ / glutaminase: purQ (AAFJ72_02975).
* ATP + Glycerol <=> ADP + sn-Glycerol 3-phosphate (R00847, EC 2.7.1.30). Catalysed by glycerol kinase: glpK (AAFJ72_18670).
* Phosphatidylserine <=> Phosphatidylethanolamine. Phosphatidylserine <=> Phosphatidylethanolamine + CO2 (R02055, EC 4.1.1.65). Catalysed by phosphatidylserine decarboxylase: asd (AAFJ72_03340).
* ADP <=> ATP. ATP + NDP <=> ADP + Nucleoside triphosphate (R00331, EC 2.7.4.6). Catalysed by nucleoside-diphosphate kinase: ndk (AAFJ72_10085).
* N-Acetyl-L-glutamate 5-semialdehyde <=> N-Acetyl-L-glutamate 5-phosphate. N-Acetyl-L-glutamate 5-semialdehyde + Orthophosphate + NADP+ <=> N-Acetyl-L-glutamate 5-phosphate + NADPH + H+ (R03443, EC 1.2.1.38). Catalysed by N-acetyl-gamma-glutamyl-phosphate reductase: argC (AAFJ72_19430).
* S-Adenosylmethioninamine + Putrescine <=> Spermidine. S-Adenosylmethioninamine + Putrescine <=> 5'-Methylthioadenosine + Spermidine (R01920, EC 2.5.1.16). Catalysed by spermidine synthase: speE (AAFJ72_20130).
* D-Fructose 6-phosphate <=> D-Fructose 1,6-bisphosphate. ATP + D-Fructose 6-phosphate <=> ADP + D-Fructose 1,6-bisphosphate (R00756, EC 2.7.1.11). Catalysed by 6-phosphofructokinase 1: pfkA (AAFJ72_05770).
* D-Fructose 1,6-bisphosphate <=> Glycerone phosphate + D-Glyceraldehyde 3-phosphate (R01068, EC 4.1.2.13). Catalysed by fructose-bisphosphate aldolase, class II: fba (AAFJ72_20035).
* D-Glyceraldehyde 3-phosphate <=> Glycerone phosphate (R01015, EC 5.3.1.1). Catalysed by triosephosphate isomerase (TIM): tpiA (AAFJ72_19120).
* D-Glyceraldehyde 3-phosphate <=> 3-Phospho-D-glyceroyl phosphate. D-Glyceraldehyde 3-phosphate + Orthophosphate + NAD+ <=> 3-Phospho-D-glyceroyl phosphate + NADH + H+ (R01061, EC 1.2.1.12). Catalysed by glyceraldehyde 3-phosphate dehydrogenase (phosphorylating): gap (AAFJ72_19130).
* D-Glyceraldehyde 3-phosphate + D-Fructose 6-phosphate <=> D-Erythrose 4-phosphate + D-Xylulose 5-phosphate. D-Fructose 6-phosphate + D-Glyceraldehyde 3-phosphate <=> D-Erythrose 4-phosphate + D-Xylulose 5-phosphate (R01067, EC 2.2.1.1). Catalysed by transketolase: tkt (AAFJ72_16155).
* D-Glyceraldehyde 3-phosphate + Sedoheptulose 7-phosphate <=> D-Xylulose 5-phosphate + D-Ribose 5-phosphate. Sedoheptulose 7-phosphate + D-Glyceraldehyde 3-phosphate <=> D-Ribose 5-phosphate + D-Xylulose 5-phosphate (R01641, EC 2.2.1.1). Catalysed by transketolase: tkt.
* D-Ribose 5-phosphate <=> D-Ribulose 5-phosphate (R01056, EC 5.3.1.6). Catalysed by ribose 5-phosphate isomerase B: rpiB (AAFJ72_19945).
* D-Glyceraldehyde 3-phosphate + Sedoheptulose 7-phosphate <=> D-Erythrose 4-phosphate + D-Fructose 6-phosphate. Sedoheptulose 7-phosphate + D-Glyceraldehyde 3-phosphate <=> D-Erythrose 4-phosphate + D-Fructose 6-phosphate (R08575, EC 2.2.1.2). Catalysed by transaldolase: fsa (AAFJ72_20030).
* D-Fructose 6-phosphate <=> D-Fructose 1,6-bisphosphate. D-Fructose 1,6-bisphosphate + H2O <=> D-Fructose 6-phosphate + Orthophosphate (R00762, EC 3.1.3.11). Catalysed by fructose-1,6-bisphosphatase II: glpX (AAFJ72_17555), glpX (AAFJ72_20020).
* L-2-Aminoadipate <=> 2-Oxoadipate. L-2-Aminoadipate + 2-Oxoglutarate <=> 2-Oxoadipate + L-Glutamate (R01939, EC 2.6.1.39). Catalysed by 2-aminoadipate transaminase: AAFJ72_15650.
* 2-Oxoadipate <=> Glutaryl-CoA. 2-Oxoadipate + CoA + NAD+ <=> Glutaryl-CoA + CO2 + NADH + H+ (R01933, EC 1.2.1.-). Catalysed by dihydrolipoyl dehydrogenase: lpdA.
* Indole <=> L-Tryptophan. L-Serine + Indole <=> L-Tryptophan + H2O (R00674, EC 4.2.1.20). Catalysed by tryptophan synthase alpha chain: trpA.
* S-Adenosyl-L-methionine <=> S-Adenosylmethioninamine. S-Adenosyl-L-methionine + H+ <=> S-Adenosylmethioninamine + CO2 (R00178, EC 4.1.1.50). Catalysed by S-adenosylmethionine decarboxylase: speD (AAFJ72_03650), speD (AAFJ72_14285).
* 2,3,4,5-Tetrahydrodipicolinate <=> N-Acetyl-L-2-amino-6-oxopimelate. 2,3,4,5-Tetrahydrodipicolinate + Acetyl-CoA + H2O <=> N-Acetyl-L-2-amino-6-oxopimelate + CoA (R04364, EC 2.3.1.89). Catalysed by tetrahydrodipicolinate N-acetyltransferase: dapD (AAFJ72_14380).
* L-Arginine <=> Urea + L-Ornithine. L-Arginine + H2O <=> L-Ornithine + Urea (R00551, EC 3.5.3.1). Catalysed by arginase: rocF (AAFJ72_01610).
* Agmatine <=> Putrescine. Agmatine + H2O <=> Putrescine + Urea (R01157, EC 3.5.3.11). Catalysed by agmatinase: speB (AAFJ72_20125).
* Isocitrate <=> Oxalosuccinate. Isocitrate + NADP+ <=> Oxalosuccinate + NADPH + H+ (R01899, EC 1.1.1.42). Catalysed by isocitrate dehydrogenase: icd (AAFJ72_05810).
* Oxalosuccinate <=> 2-Oxoglutarate. Oxalosuccinate <=> 2-Oxoglutarate + CO2 (R00268, EC 1.1.1.42). Catalysed by isocitrate dehydrogenase: icd.
* (S)-Malate <=> Fumarate. (S)-Malate <=> Fumarate + H2O (R01082, EC 4.2.1.2). Catalysed by fumarate hydratase, class II: fumC (AAFJ72_20730).
* beta-D-Glucose 6-phosphate <=> D-Glucono-1,5-lactone 6-phosphate. beta-D-Glucose 6-phosphate + NADP+ <=> D-Glucono-1,5-lactone 6-phosphate + NADPH + H+ (R02736, EC 1.1.1.363, 1.1.1.49). Catalysed by glucose-6-phosphate 1-dehydrogenase: zwf (AAFJ72_13695).
* 6-Phospho-D-gluconate <=> D-Ribulose 5-phosphate. 6-Phospho-D-gluconate + NADP+ <=> D-Ribulose 5-phosphate + CO2 + NADPH + H+ (R01528, EC 1.1.1.44). Catalysed by 6-phosphogluconate dehydrogenase: gnd (AAFJ72_10980).
* 6-Phospho-D-gluconate <=> D-Ribulose 5-phosphate. 6-Phospho-D-gluconate + NAD+ <=> D-Ribulose 5-phosphate + CO2 + NADH + H+ (R10221, EC 1.1.1.343). Catalysed by 6-phosphogluconate dehydrogenase: gnd.
* beta-D-Glucose 6-phosphate <=> D-Glucono-1,5-lactone 6-phosphate. beta-D-Glucose 6-phosphate + NAD+ <=> D-Glucono-1,5-lactone 6-phosphate + NADH + H+ (R10907, EC 1.1.1.363). Catalysed by glucose-6-phosphate 1-dehydrogenase: zwf.
* D-Gluconic acid <=> 6-Phospho-D-gluconate. ATP + D-Gluconic acid <=> ADP + 6-Phospho-D-gluconate (R01737, EC 2.7.1.12). Catalysed by gluconokinase: gntK (AAFJ72_10970).
* L-Homoserine <=> O-Succinyl-L-homoserine. Succinyl-CoA + L-Homoserine <=> CoA + O-Succinyl-L-homoserine (R01777, EC 2.3.1.46). Catalysed by homoserine O-succinyltransferase/O-acetyltransferase: metA (AAFJ72_03850).
* Succinate <=> Succinyl-CoA. ATP + Succinate + CoA <=> ADP + Orthophosphate + Succinyl-CoA (R00405, EC 6.2.1.5). Catalysed by succinyl-CoA synthetase alpha subunit: sucD (AAFJ72_12910); succinyl-CoA synthetase beta subunit: sucC (AAFJ72_12915).
* Succinate <=> Fumarate. Quinone + Succinate <=> Hydroquinone + Fumarate (R02164, EC 1.3.5.1). Catalysed by succinate dehydrogenase flavoprotein subunit: sdhA (AAFJ72_06800); succinate dehydrogenase iron-sulfur subunit: sdhB (AAFJ72_06805).
* L-Threonine <=> 2-Oxobutanoate. L-Threonine <=> 2-Oxobutanoate + Ammonia (R00996, EC 4.3.1.19). Catalysed by threonine dehydratase: ilvA.
* Fe-coproporphyrin III <=> Coproporphyrin III. Fe-coproporphyrin III + 2 H+ <=> Coproporphyrin III + Fe2+ (R11329, EC 4.99.1.9). Catalysed by protoporphyrin/coproporphyrin ferrochelatase: hemH.
* Aminofructose 6-phosphate <=> Iminoerythrose 4-phosphate. Aminofructose 6-phosphate + D-Ribose 5-phosphate <=> Iminoerythrose 4-phosphate + Sedoheptulose 7-phosphate (R06590, EC 2.2.1.1). Catalysed by transketolase: tkt.
* IMP <=> 1-(5'-Phosphoribosyl)-5-formamido-4-imidazolecarboxamide. IMP + H2O <=> 1-(5'-Phosphoribosyl)-5-formamido-4-imidazolecarboxamide (R01127, EC 3.5.4.10). Catalysed by phosphoribosylaminoimidazolecarboxamide formyltransferase / IMP cyclohydrolase: purH (AAFJ72_03005).
* Xanthosine 5'-phosphate <=> Xanthine. Xanthosine 5'-phosphate + Diphosphate <=> Xanthine + 5-Phospho-alpha-D-ribose 1-diphosphate (R02142, EC 2.4.2.8). Catalysed by hypoxanthine phosphoribosyltransferase: hpt (AAFJ72_00690).
* Xanthosine 5'-phosphate <=> Xanthosine. Xanthosine 5'-phosphate + H2O <=> Xanthosine + Orthophosphate (R02719, EC 3.1.3.5). Catalysed by 5'/3'-nucleotidase: surE (AAFJ72_14905).
* Xanthosine <=> Xanthine. Xanthosine + Orthophosphate <=> Xanthine + alpha-D-Ribose 1-phosphate (R02297, EC 2.4.2.1). Catalysed by purine-nucleoside phosphorylase: deoD (AAFJ72_11195), deoD (AAFJ72_17045).
* Sulfate <=> Adenylyl sulfate. ATP + Sulfate <=> Diphosphate + Adenylyl sulfate (R00529, EC 2.7.7.4). Catalysed by sulfate adenylyltransferase: sat (AAFJ72_06510), sat (AAFJ72_15955).
* L-Asparagine <=> L-Aspartate. ATP + L-Aspartate + L-Glutamine + H2O <=> AMP + Diphosphate + L-Asparagine + L-Glutamate (R00578, EC 6.3.5.4). Catalysed by asparagine synthase (glutamine-hydrolysing): asnB (AAFJ72_08080), asnB (AAFJ72_08820).
* 5-Phosphoribosylamine <=> 5-Phospho-alpha-D-ribose 1-diphosphate. 5-Phosphoribosylamine + Diphosphate + L-Glutamate <=> L-Glutamine + 5-Phospho-alpha-D-ribose 1-diphosphate + H2O (R01072, EC 2.4.2.14). Catalysed by amidophosphoribosyltransferase: purF (AAFJ72_02985).
* L-Leucine <=> 4-Methyl-2-oxopentanoate. L-Leucine + 2-Oxoglutarate <=> 4-Methyl-2-oxopentanoate + L-Glutamate (R01090, EC 2.6.1.42). Catalysed by branched-chain amino acid aminotransferase: AAFJ72_06380.
* Apo-[acyl-carrier protein] <=> Acyl-carrier protein. CoA + Apo-[acyl-carrier protein] <=> Adenosine 3',5'-bisphosphate + Acyl-carrier protein (R01625, EC 2.7.8.7). Catalysed by holo-[acyl-carrier protein] synthase: acpS (AAFJ72_02475).
* N-Acetylornithine <=> N-Acetyl-L-glutamate 5-semialdehyde. N-Acetylornithine + 2-Oxoglutarate <=> N-Acetyl-L-glutamate 5-semialdehyde + L-Glutamate (R02283, EC 2.6.1.11). Catalysed by acetylornithine/N-succinyldiaminopimelate aminotransferase: AAFJ72_14375.
* 5'-Phosphoribosylglycinamide <=> 5'-Phosphoribosyl-N-formylglycinamide. 10-Formyltetrahydrofolate + 5'-Phosphoribosylglycinamide <=> Tetrahydrofolate + 5'-Phosphoribosyl-N-formylglycinamide (R04325, EC 2.1.2.2). Catalysed by phosphoribosylglycinamide formyltransferase 1: purN (AAFJ72_02995).
* 5'-Phosphoribosyl-N-formylglycinamide <=> 2-(Formamido)-N1-(5'-phosphoribosyl)acetamidine. ATP + 5'-Phosphoribosyl-N-formylglycinamide + L-Glutamine + H2O <=> ADP + Orthophosphate + 2-(Formamido)-N1-(5'-phosphoribosyl)acetamidine + L-Glutamate (R04463, EC 6.3.5.3). Catalysed by phosphoribosylformylglycinamidine synthase subunit PurS: purS (AAFJ72_02970); phosphoribosylformylglycinamidine synthase subunit PurQ / glutaminase: purQ; phosphoribosylformylglycinamidine synthase subunit PurL: purL (AAFJ72_02980).
* 2-(Formamido)-N1-(5'-phosphoribosyl)acetamidine <=> Aminoimidazole ribotide. ATP + 2-(Formamido)-N1-(5'-phosphoribosyl)acetamidine <=> ADP + Orthophosphate + Aminoimidazole ribotide (R04208, EC 6.3.3.1). Catalysed by phosphoribosylformylglycinamidine cyclo-ligase: purM (AAFJ72_02990).
* Aminoimidazole ribotide <=> 5-Carboxyamino-1-(5-phospho-D-ribosyl)imidazole. ATP + Aminoimidazole ribotide + HCO3- <=> ADP + Orthophosphate + 5-Carboxyamino-1-(5-phospho-D-ribosyl)imidazole (R07404, EC 6.3.4.18). Catalysed by 5-(carboxyamino)imidazole ribonucleotide synthase: purK (AAFJ72_02795).
* 1-(5-Phospho-D-ribosyl)-5-amino-4-imidazolecarboxylate <=> 1-(5'-Phosphoribosyl)-5-amino-4-(N-succinocarboxamide)-imidazole. ATP + 1-(5-Phospho-D-ribosyl)-5-amino-4-imidazolecarboxylate + L-Aspartate <=> ADP + Orthophosphate + 1-(5'-Phosphoribosyl)-5-amino-4-(N-succinocarboxamide)-imidazole (R04591, EC 6.3.2.6). Catalysed by phosphoribosylaminoimidazole-succinocarboxamide synthase: purC (AAFJ72_02965).
* 1-(5'-Phosphoribosyl)-5-amino-4-(N-succinocarboxamide)-imidazole <=> 1-(5'-Phosphoribosyl)-5-amino-4-imidazolecarboxamide. 1-(5'-Phosphoribosyl)-5-amino-4-(N-succinocarboxamide)-imidazole <=> Fumarate + 1-(5'-Phosphoribosyl)-5-amino-4-imidazolecarboxamide (R04559, EC 4.3.2.2). Catalysed by adenylosuccinate lyase: purB (AAFJ72_02800).
* 1-(5'-Phosphoribosyl)-5-amino-4-imidazolecarboxamide <=> 1-(5'-Phosphoribosyl)-5-formamido-4-imidazolecarboxamide. 10-Formyltetrahydrofolate + 1-(5'-Phosphoribosyl)-5-amino-4-imidazolecarboxamide <=> Tetrahydrofolate + 1-(5'-Phosphoribosyl)-5-formamido-4-imidazolecarboxamide (R04560, EC 2.1.2.3). Catalysed by phosphoribosylaminoimidazolecarboxamide formyltransferase / IMP cyclohydrolase: purH.
* Enzyme N6-(dihydrolipoyl)lysine + NAD+ <=> Enzyme N6-(lipoyl)lysine + NADH + H+ (R07618, EC 1.8.1.4). Catalysed by dihydrolipoyl dehydrogenase: lpdA.

Other genes on the map
* plsX (AAFJ72_13090): phosphate acyltransferase [K03621; EC 2.3.1.274]

Modules complete in this genome
* Lysine biosynthesis, DAP aminotransferase pathway, aspartate => lysine (M00527)
* Valine/isoleucine biosynthesis, pyruvate => valine / 2-oxobutanoate => isoleucine (M00019)
* Cysteine biosynthesis, serine => cysteine (M00021)
* Shikimate pathway, phosphoenolpyruvate + erythrose-4P => chorismate (M00022)
* Glyoxylate cycle (M00012)
* C5 isoprenoid biosynthesis, non-mevalonate pathway (M00096)
* Leucine biosynthesis, 2-oxoisovalerate => 2-oxoisocaproate (M00432)
